Glycerophospholipid metabolism in Staphylococcus aureus subsp. aureus ST398
Subsystem of 523796.83 (emmamglass/PATHGENN), a genome-scale metabolic model of Staphylococcus aureus subsp. aureus ST398. It holds 16 reactions and 21 genes.
The model file names no subsystems; reactions are grouped by the subsystem or pathway that their identifiers have in BiGG, VMH, KEGG or MetaCyc, so a group may be only a fragment of its pathway.
Identifiers like lbl:LBL_1850 are KEGG genes, often of other species, which seem to stand in for this genome's matching genes.

- ps_BS + H+ ⇌ Phosphatidylethanolamine + CO2 in the cytosol. Phsophatidyl-L-serine carboxy-lyase (EC 4.1.1.65), encoded by lbl:LBL_1850 or tth:TT_C0815 or lst:LSS_02669.
- H2O + Phosphatidylethanolamine ⇌ H+ + Aminoethanol + 1,2-diacyl-sn-glycerol 3-phosphate in the cytosol. Phosphatidylethanolamine phosphatidohydrolase (EC 3.1.4.4), encoded by tbd:Tbd_1474.
- 1,2-diacyl-sn-glycerol 3-phosphate + CTP ⇌ CDP-diacylglycerol + PPi in the cytosol. CTP:phosphatidate cytidyltransferase (EC 2.7.7.41), encoded by sau:SA1104.
- Glycerol-3-phosphate + CDP-diacylglycerol ⇌ CMP + H+ + Phosphatidylglycerophosphate in the cytosol. CDPdiacylglycerol:sn-glycerol-3-phosphate 3-phosphatidyltransferase (EC 2.7.8.5), encoded by sau:SA1126.
- Phosphatidylglycerophosphate + H2O ⇌ Phosphate + Phosphatidylglycerol in the cytosol. Phosphatidylglycerophosphate phosphohydrolase (EC 3.1.3.27), encoded by pit:PIN17_A0288.
- 2 Phosphatidylglycerol ⇌ Cardiolipin + Glycerol in the cytosol. cardiolipin synthase (EC 2.7.8.-), encoded by sug:SAPIG1324 or sud:ST398NM01_2129.
- Phosphatidylglycerol + H2O ⇌ H+ + Glycerol-3-phosphate + 1,2-Diacyl-sn-glycerol in the cytosol. Phosphatidylglycerol cholinephosphohydrolase (EC 3.1.4.3), encoded by sam:MW1940 or sug:SAPIG2059.
- NAD + Glycerol-3-phosphate ⇌ NADH + H+ + Glycerone-phosphate in the cytosol. 1.1.1.8-RXN (EC 1.1.1.94), encoded by sud:ST398NM01_1472.
- NADP + Glycerol-3-phosphate ⇌ NADPH + H+ + Glycerone-phosphate in the cytosol. Glycerol-3-Phosphate Dehydrogenase (Nad(P)+)-(Nadp) (EC 1.1.1.94), encoded by sud:ST398NM01_1472.
- FAD + Glycerol-3-phosphate ⇌ Glycerone-phosphate + FADH2 in the cytosol. RXN-6841 (EC 1.1.5.3, 1.1.99.5), encoded by sue:SAOV_1302.
- Geranylgeranyl diphosphate + Glycerol-3-phosphate → sn-3-O-(Geranylgeranyl)glycerol 1-phosphate + PPi + H+ in the cytosol. Geranylgeranyl Diphosphate:Sn-Glyceryl Phosphate Geranylgeranyltransferase (EC 2.5.1.41), encoded by mez:Mtc_2486.
- CTP + Glycerol-3-phosphate ⇌ CDPglycerol + PPi in the cytosol. CTP:sn-glycerol-3-phosphate cytidylyltransferase (EC 2.7.7.39), encoded by sau:SA0597.
- H2O + Phosphatidylethanolamine ⇌ Phosphoethanolamine + H+ + 1,2-Diacyl-sn-glycerol in the cytosol. Phosphatidylethanolamine Ethanolaminephosphohydrolase (EC 3.1.4.3), encoded by sam:MW1940 or sug:SAPIG2059.
- Lecithin + H2O ⇌ H+ + Choline + 1,2-diacyl-sn-glycerol 3-phosphate in the cytosol. Phosphatidylcholine phosphatidohydrolase (EC 3.1.4.4), encoded by tbd:Tbd_1474.
- Glycerophosphoethanolamine + H2O → Glycerol-3-phosphate + Aminoethanol + H+ in the cytosol. Glycerophosphodiester phosphodiesterase (Glycerophosphoethanolamine) (EC 3.1.4.2, 3.1.4.46), encoded by sug:SAPIG0238 or bcf:bcf_13095 or sau:SA0820 or sud:ST398NM01_1117 or sau:SA0036 or sud:ST398NM01_1773.
- Glycerophosphocholine + H2O → Choline + H+ + Glycerol-3-phosphate in the cytosol. Sn-Glycero-3-Phosphocholine Glycerophosphohydrolase (EC 3.1.4.2, 3.1.4.46), encoded by sug:SAPIG0238 or bcf:bcf_13095 or sau:SA0820 or sud:ST398NM01_1117 or sau:SA0036 or sud:ST398NM01_1773.